One subsystem of GCF_964248465.1 (pascalaldo/bigg_models_data), a genome-scale metabolic model of an organism or community that the file does not name: 80 reactions and 117 genes.
The model file names no subsystems; reactions are grouped by the subsystem or pathway that their identifiers have in BiGG, VMH, KEGG or MetaCyc, so a group may be only a fragment of its pathway.

1. 1,3-propanediol dehydrogenase
   3-Hydroxypropanal + H+ + Nicotinamide adenine dinucleotide phosphate - reduced <=> 1,3-Propanediol + Nicotinamide adenine dinucleotide phosphate  (cytosol)
   Genes: CLOINNGCF_964248465_12725

2. Arbutin 6-phosphate glucohydrolase, EC 3.2.1.86
   Arbutin 6-phosphate + H2O => D-Glucose 6-phosphate + Hydroquinone  (cytosol)
   Genes: CLOINNGCF_964248465_04805 or CLOINNGCF_964248465_05555 or CLOINNGCF_964248465_07150 or CLOINNGCF_964248465_08115 or CLOINNGCF_964248465_12060 or (CLOINNGCF_964248465_04805 and CLOINNGCF_964248465_07150)
   MetaNetX MNXR95165

3. Phosphoglucomutase, EC 5.4.2.2, 5.4.2.5, 5.4.2.8
   D-Glucose 1-phosphate <=> D-Glucose 6-phosphate  (cytosol)
   Genes: CLOINNGCF_964248465_03200 or CLOINNGCF_964248465_04350 or CLOINNGCF_964248465_04835 or CLOINNGCF_964248465_14600
   KEGG R08639; MetaNetX MNXR102548

4. Acetyl-CoA:acetoacetyl-CoA transferase, EC 2.8.3.8, 2.8.3.9
   Acetoacetate + Acetyl-CoA => Acetoacetyl-CoA + Acetate  (cytosol)
   Genes: CLOINNGCF_964248465_14730
   Rhea 27806, 27807; KEGG R01359; MetaNetX MNXR95193

5. Adenosine hydrolase, EC 3.2.2.1, 3.2.2.7, 3.2.2.8
   Adenosine + H2O => Adenine + D-Ribose  (cytosol)
   Genes: CLOINNGCF_964248465_18005
   Rhea 18669, 18670; KEGG R01245; MetaNetX MNXR95459

6. Ribokinase, EC 2.7.1.15
   ATP + D-Ribose => ADP + H+ + Alpha-D-Ribose 5-phosphate  (cytosol)
   Genes: CLOINNGCF_964248465_03390 or CLOINNGCF_964248465_12545 or CLOINNGCF_964248465_18010
   MetaNetX MNXR103431

7. Phosphopentomutase, EC 5.4.2.2, 5.4.2.7
   Alpha-D-Ribose 1-phosphate <=> Alpha-D-Ribose 5-phosphate  (cytosol)
   Genes: CLOINNGCF_964248465_18830
   MetaNetX MNXR103115

8. Ribose 5-phosphate phosphatase
   H2O + Alpha-D-Ribose 5-phosphate => Phosphate + D-Ribose  (cytosol)
   Genes: CLOINNGCF_964248465_03090 or CLOINNGCF_964248465_03200 or CLOINNGCF_964248465_11075 or CLOINNGCF_964248465_11865 or CLOINNGCF_964248465_13815
   MetaNetX MNXR103410

9. Alcohol dehydrogenase (butanol), EC 1.1.1.-
   Butanol + Nicotinamide adenine dinucleotide <=> Butanal + H+ + Nicotinamide adenine dinucleotide - reduced  (cytosol)
   Rhea 33199, 33200; KEGG R03544; MetaNetX MNXR95728

10. Allantoate amidohydrolase, EC 3.5.3.9
   Allantoate + 2 H2O + 2 H+ => CO2 + 2 Ammonium + (-)-Ureidoglycolate  (cytosol)
   Genes: CLOINNGCF_964248465_19455
   Rhea 32279, 32280; MetaNetX MNXR95768

11. N-acetylmannosamine 6-phosphate epimerase, EC 5.1.3.9
   N-Acetyl-D-mannosamine 6-phosphate <=> N-Acetyl-D-glucosamine 6-phosphate  (cytosol)
   Genes: CLOINNGCF_964248465_06215 or CLOINNGCF_964248465_06865
   Rhea 25257, 25258; KEGG R02087; MetaNetX MNXR95804

12. N-acetylglucosamine-6-phosphate deacetylase, EC 3.5.1.25
   N-Acetyl-D-glucosamine 6-phosphate + H2O => Acetate + D-Glucosamine 6-phosphate  (cytosol)
   Genes: CLOINNGCF_964248465_02540 or CLOINNGCF_964248465_04060 or CLOINNGCF_964248465_13850
   Rhea 22936, 22937; KEGG R02059; MetaNetX MNXR95528

13. Glucosamine-6-phosphate deaminase, EC 3.5.99.6
   D-Glucosamine 6-phosphate + H2O => D-Fructose 6-phosphate + Ammonium  (cytosol)
   Genes: CLOINNGCF_964248465_12990 or CLOINNGCF_964248465_13830 or CLOINNGCF_964248465_18055
   KEGG R00765; MetaNetX MNXR99905

14. D-fructose 6-phosphate phosphatase
   D-Fructose 6-phosphate + H2O => D-Fructose + Phosphate  (cytosol)
   Genes: CLOINNGCF_964248465_03090 or CLOINNGCF_964248465_03200 or CLOINNGCF_964248465_06430 or CLOINNGCF_964248465_11075 or CLOINNGCF_964248465_11865 or CLOINNGCF_964248465_13815
   MetaNetX MNXR99077

15. Hexokinase (D-fructose:ATP), EC 2.7.1.1, 2.7.1.4
   ATP + D-Fructose => ADP + D-Fructose 6-phosphate + H+  (cytosol)
   Genes: CLOINNGCF_964248465_04595
   KEGG R00867; MetaNetX MNXR100614

16. Mannitol-1-phosphate 5-dehydrogenase, EC 1.1.1.17
   D-Mannitol 1-phosphate + Nicotinamide adenine dinucleotide <=> D-Fructose 6-phosphate + H+ + Nicotinamide adenine dinucleotide - reduced  (cytosol)
   Genes: CLOINNGCF_964248465_09980 or CLOINNGCF_964248465_10345 or CLOINNGCF_964248465_10350 or CLOINNGCF_964248465_10480
   Rhea 19661, 19662; KEGG R02703; MetaNetX MNXR101311

17. Mannose-6-phosphate isomerase, EC 5.3.1.8
   D-Mannose 6-phosphate <=> D-Fructose 6-phosphate  (cytosol)
   Genes: CLOINNGCF_964248465_10000 or CLOINNGCF_964248465_17425 or CLOINNGCF_964248465_17580 or CLOINNGCF_964248465_20190
   KEGG R01819; MetaNetX MNXR101382

18. Sorbitol-6-phosphate dehydrogenase, EC 1.1.1.140
   Nicotinamide adenine dinucleotide + D-Sorbitol 6-phosphate <=> D-Fructose 6-phosphate + H+ + Nicotinamide adenine dinucleotide - reduced  (cytosol)
   Genes: CLOINNGCF_964248465_09670
   Rhea 19837, 19838; KEGG R05607; MetaNetX MNXR104285

19. L-ascorbate 6-phosphate lactonase, EC 3.1.1.-
   L-ascorbate-6-phosphate + H2O => 3-keto-L-gulonate-6-phosphate + H+  (cytosol)
   Genes: CLOINNGCF_964248465_10810
   Rhea 28803, 28804; KEGG R07677; MetaNetX MNXR138067

20. 3-keto-L-gulonate 6-phosphate decarboxylase, EC 4.1.1.85
   3-keto-L-gulonate-6-phosphate + H+ => CO2 + L-Xylulose 5-phosphate  (cytosol)
   Rhea 14353, 14354; KEGG R07125; MetaNetX MNXR100935

21. L-xylulose 5-phosphate 3-epimerase, EC 5.-.-.-, 5.1.3.22
   L-Xylulose 5-phosphate => L-Ribulose 5-phosphate  (cytosol)
   Genes: CLOINNGCF_964248465_10780
   Rhea 18497, 18498; KEGG R03244; MetaNetX MNXR105224

22. L-ribulose-phosphate 4-epimerase, EC 5.1.3.4
   L-Ribulose 5-phosphate <=> D-Xylulose 5-phosphate  (cytosol)
   Genes: CLOINNGCF_964248465_04770 or CLOINNGCF_964248465_06560 or CLOINNGCF_964248465_10785
   Rhea 22368, 22369; KEGG R05850; MetaNetX MNXR103434

23. 6-phospho-beta-glucosidase
   6-Phospho-beta-D-glucosyl-(1,4)-D-glucose + H2O => D-Glucose 6-phosphate + D-Glucose  (cytosol)
   Genes: CLOINNGCF_964248465_04805 or CLOINNGCF_964248465_05555 or CLOINNGCF_964248465_07150 or CLOINNGCF_964248465_12060
   MetaNetX MNXR96242

24. 3,5-cyclic-nucleotide phosphodiesterase
   Cyclic diguanosine monophosphate + H2O => 5-Phosphoguanylyl(3->5)guanosine + H+  (cytosol)
   Genes: CLOINNGCF_964248465_06520 or CLOINNGCF_964248465_07480 or CLOINNGCF_964248465_07705 or CLOINNGCF_964248465_08500 or CLOINNGCF_964248465_11285 or CLOINNGCF_964248465_14640 or CLOINNGCF_964248465_15910 or CLOINNGCF_964248465_15915 or CLOINNGCF_964248465_20315
   MetaNetX MNXR96524

25. Cytidine hydrolase, EC 3.2.2.3, 3.2.2.8
   Cytidine + H2O => Cytosine + D-Ribose  (cytosol)
   Genes: CLOINNGCF_964248465_18005
   Rhea 27958, 27959; KEGG R02137; MetaNetX MNXR97040

26. Diacetylchitobiose-6-phosphate hydrolase
   Diacetylchitobiose-6-phosphate + H2O => N-Acetyl-D-glucosamine 6-phosphate + N-Acetyl-D-glucosamine  (cytosol)
   Genes: CLOINNGCF_964248465_21620
   MetaNetX MNXR96671

27. Deoxyribokinase, EC 2.7.1.15
   ATP + Deoxyribose => 2-Deoxy-D-ribose 5-phosphate + ADP + H+  (cytosol)
   Genes: CLOINNGCF_964248465_12545
   KEGG R02750; MetaNetX MNXR97781

28. Deoxyribose-phosphate aldolase, EC 4.1.2.4
   2-Deoxy-D-ribose 5-phosphate => Acetaldehyde + Glyceraldehyde 3-phosphate  (cytosol)
   Genes: CLOINNGCF_964248465_17535 or CLOINNGCF_964248465_21085
   Rhea 12821, 12822; KEGG R01066; MetaNetX MNXR97787

29. Aldehyde dehydrogenase (acetaldehyde, NAD), EC 1.2.1.3, 1.2.1.5
   Acetaldehyde + H2O + Nicotinamide adenine dinucleotide => Acetate + 2 H+ + Nicotinamide adenine dinucleotide - reduced  (cytosol)
   Genes: CLOINNGCF_964248465_15305
   Rhea 25294, 25295; KEGG R00710; MetaNetX MNXR95749

30. Aldehyde dehydrogenase (acetaldehyde, NADP), EC 1.2.1.-, 1.2.1.4, 1.2.1.5
   Acetaldehyde + H2O + Nicotinamide adenine dinucleotide phosphate => Acetate + 2 H+ + Nicotinamide adenine dinucleotide phosphate - reduced  (cytosol)
   Genes: CLOINNGCF_964248465_12725
   Rhea 25298, 25299; KEGG R00711; MetaNetX MNXR95750

31. Glyceraldehyde-3-phosphate phosphatase
   Glyceraldehyde 3-phosphate + H2O => D-Glyceraldehyde + Phosphate  (cytosol)
   Genes: CLOINNGCF_964248465_03200

32. Alcohol dehydrogenase (glycerol), EC 1.1.1.21, 1.1.1.72
   D-Glyceraldehyde + H+ + Nicotinamide adenine dinucleotide - reduced <=> Glycerol + Nicotinamide adenine dinucleotide  (cytosol)
   Genes: CLOINNGCF_964248465_02870
   Rhea 30027, 30028; KEGG R01036; MetaNetX MNXR95709

33. Glycerol dehydrogenase, EC 1.1.1.6
   Glycerol + Nicotinamide adenine dinucleotide => Dihydroxyacetone + H+ + Nicotinamide adenine dinucleotide - reduced  (cytosol)
   Genes: CLOINNGCF_964248465_08660
   Rhea 13769, 13770; KEGG R01034; MetaNetX MNXR100326

34. Dihydroxyacetone phosphotransferase, EC 2.7.1.121
   Dihydroxyacetone + Phosphoenolpyruvate => Dihydroxyacetone phosphate + Pyruvate  (cytosol)
   Genes: CLOINNGCF_964248465_13290 or (CLOINNGCF_964248465_02855 and CLOINNGCF_964248465_13295) or (CLOINNGCF_964248465_06085 and CLOINNGCF_964248465_10050 and CLOINNGCF_964248465_16505)
   Rhea 18381, 18382; KEGG R01012; MetaNetX MNXR97364

35. Alkaline phosphatase, EC 3.1.3.1, 3.1.3.2
   Dihydroxyacetone phosphate + H2O => Dihydroxyacetone + Phosphate  (cytosol)
   Genes: CLOINNGCF_964248465_03200
   Rhea 51728, 51729; KEGG R01010; MetaNetX MNXR95764

36. L-fuculose 1-phosphate aldolase, EC 4.1.2.17
   L-Fuculose 1-phosphate <=> Dihydroxyacetone phosphate + L-Lactaldehyde  (cytosol)
   Genes: CLOINNGCF_964248465_02845 or CLOINNGCF_964248465_04220 or CLOINNGCF_964248465_16595
   Rhea 12933, 12934; KEGG R02262; MetaNetX MNXR99470

37. Glycerol-3-phosphate dehydrogenase (NADP), EC 1.1.1.94
   Glycerol 3-phosphate + Nicotinamide adenine dinucleotide phosphate <=> Dihydroxyacetone phosphate + H+ + Nicotinamide adenine dinucleotide phosphate - reduced  (cytosol)
   Genes: CLOINNGCF_964248465_01630 or CLOINNGCF_964248465_16490
   Rhea 11096, 11097; KEGG R00844; MetaNetX MNXR99877

38. Tagatose-bisphosphate aldolase, EC 4.1.2.40
   D-Tagatose 1,6-biphosphate <=> Dihydroxyacetone phosphate + Glyceraldehyde 3-phosphate  (cytosol)
   Genes: CLOINNGCF_964248465_04230 or CLOINNGCF_964248465_09645 or (CLOINNGCF_964248465_09645 and CLOINNGCF_964248465_17925) or (CLOINNGCF_964248465_09645 and CLOINNGCF_964248465_20430)
   Rhea 22948, 22949; KEGG R01069; MetaNetX MNXR104798

39. Lactaldehyde dehydrogenase, EC 1.2.1.22
   H2O + L-Lactaldehyde + Nicotinamide adenine dinucleotide => 2 H+ + L-Lactate + Nicotinamide adenine dinucleotide - reduced  (cytosol)
   Genes: CLOINNGCF_964248465_15305
   Rhea 14277, 14278; KEGG R01446; MetaNetX MNXR101018

40. Glycerol kinase, EC 2.7.1.30
   ATP + Glycerol => ADP + Glycerol 3-phosphate + H+  (cytosol)
   Genes: CLOINNGCF_964248465_00090
   Rhea 21644, 21645; KEGG R00847; MetaNetX MNXR100348

41. Glycerol-3-phosphatase, EC 3.1.3.2, 3.1.3.21
   Glycerol 3-phosphate + H2O => Glycerol + Phosphate  (cytosol)
   Genes: CLOINNGCF_964248465_03090 or CLOINNGCF_964248465_11865
   KEGG R00841; MetaNetX MNXR99894

42. Phosphopentomutase 2 (deoxyribose), EC 5.4.2.7
   2-Deoxy-D-ribose 1-phosphate <=> 2-Deoxy-D-ribose 5-phosphate  (cytosol)
   Genes: CLOINNGCF_964248465_18830
   Rhea 25205, 25206; KEGG R02749; MetaNetX MNXR103116

43. D-fructose 1-phosphate phosphatase
   D-Fructose 1-phosphate + H2O => D-Fructose + Phosphate  (cytosol)
   Genes: CLOINNGCF_964248465_03200 or CLOINNGCF_964248465_11075 or CLOINNGCF_964248465_11865 or CLOINNGCF_964248465_13815

44. Beta-fructofuranosidase, EC 3.2.1.26
   H2O + Sucrose 6-phosphate => D-Fructose + D-Glucose 6-phosphate  (cytosol)
   Genes: CLOINNGCF_964248465_04590
   KEGG R03921; MetaNetX MNXR99590

45. Fructose-1-phosphate kinase, EC 2.7.1.56
   ATP + D-Fructose 1-phosphate => ADP + D-Fructose 1,6-bisphosphate + H+  (cytosol)
   Genes: CLOINNGCF_964248465_04660 or CLOINNGCF_964248465_17415
   Rhea 14213, 14214; MetaNetX MNXR99652

46. Aldose-1-epimerase, EC 5.1.3.3
   Beta D-Galactose => D-Galactose  (periplasm)
   Genes: CLOINNGCF_964248465_17325
   Rhea 28675, 28676; MetaNetX MNXR99987

47. A-galactosidase (melibiose), EC 3.2.1.22
   H2O + Melibiose => D-Galactose + D-Glucose  (cytosol)
   Genes: CLOINNGCF_964248465_04045
   MetaNetX MNXR138470

48. Galactokinase, EC 2.7.1.6
   ATP + D-Galactose <=> ADP + Alpha-D-Galactose 1-phosphate + H+  (cytosol)
   Genes: CLOINNGCF_964248465_17330
   Rhea 13553, 13554; KEGG R01092; MetaNetX MNXR99985

49. Galactitol-1-phosphate dehydrogenase, EC 1.1.1.251
   Galactitol 1-phosphate + Nicotinamide adenine dinucleotide <=> H+ + Nicotinamide adenine dinucleotide - reduced + D-Tagatose 6-phosphate  (cytosol)
   Genes: CLOINNGCF_964248465_04740 or CLOINNGCF_964248465_04975 or CLOINNGCF_964248465_14540
   KEGG R05571; MetaNetX MNXR100275

50. Phosphofructokinase, EC 2.7.1.11, 2.7.1.144, 2.7.1.56
   ATP + D-Tagatose 6-phosphate => ADP + H+ + D-Tagatose 1,6-biphosphate  (cytosol)
   Genes: CLOINNGCF_964248465_04660 or CLOINNGCF_964248465_11735 or CLOINNGCF_964248465_20430
   Rhea 12420, 12421; KEGG R03236; MetaNetX MNXR102509

51. Phosphogluconate phosphatase
   6-Phospho-D-gluconate + H2O => D-Gluconate + Phosphate  (cytosol)
   Genes: CLOINNGCF_964248465_03200

52. 5-keto-D-gluconate 5-reductase
   D-Gluconate + Nicotinamide adenine dinucleotide <=> 5-Dehydro-D-gluconate + H+ + Nicotinamide adenine dinucleotide - reduced  (cytosol)
   Genes: CLOINNGCF_964248465_06405

53. Hydroxypyruvate reductase (NADH), EC 1.1.1.26, 1.1.1.29, 1.1.1.81
   H+ + Hydroxypyruvate + Nicotinamide adenine dinucleotide - reduced => (R)-Glycerate + Nicotinamide adenine dinucleotide  (cytosol)
   Genes: CLOINNGCF_964248465_10395 or CLOINNGCF_964248465_10405
   Rhea 17905, 17906; KEGG R01388; MetaNetX MNXR100325

54. Ketoinositol reductase
   2-Inosose + H+ + Nicotinamide adenine dinucleotide phosphate - reduced => Myo-Inositol + Nicotinamide adenine dinucleotide phosphate  (cytosol)
   Genes: CLOINNGCF_964248465_01920 or CLOINNGCF_964248465_06370
   MetaNetX MNXR100838

55. 2-O-alpha-mannosyl-6-phosphate-D-glycerate hydrolase, EC 3.2.1.170
   H2O + 2(alpha-D-Mannosyl-6-phosphate)-D-glycerate => (R)-Glycerate + D-Mannose 6-phosphate  (cytosol)
   Genes: CLOINNGCF_964248465_14860
   KEGG R09645; MetaNetX MNXR101397

56. Mannose 6-phosphate phosphatase
   H2O + D-Mannose 6-phosphate => D-Mannose + Phosphate  (cytosol)
   Genes: CLOINNGCF_964248465_03090 or CLOINNGCF_964248465_03200 or CLOINNGCF_964248465_06430 or CLOINNGCF_964248465_11865 or CLOINNGCF_964248465_13815
   Rhea 28554, 28555; MetaNetX MNXR101671

57. Hexokinase (D-mannose:ATP), EC 2.7.1.1, 2.7.1.7
   ATP + D-Mannose => ADP + H+ + D-Mannose 6-phosphate  (cytosol)
   Genes: CLOINNGCF_964248465_06350
   Rhea 11028, 11029; KEGG R01326; MetaNetX MNXR95795

58. Phosphomannomutase, EC 5.4.2.8
   D-Mannose 1-phosphate <=> D-Mannose 6-phosphate  (cytosol)
   Genes: CLOINNGCF_964248465_16500
   Rhea 11140, 11141; KEGG R01818; MetaNetX MNXR101729

59. 2-Oxobutanoate formate lyase, EC 2.3.1.54
   2-Oxobutanoate + Coenzyme A => Formate + Propanoyl-CoA  (cytosol)
   Genes: CLOINNGCF_964248465_12380 or CLOINNGCF_964248465_15775 or CLOINNGCF_964248465_22050 or (CLOINNGCF_964248465_05490 and CLOINNGCF_964248465_06740) or (CLOINNGCF_964248465_06860 and CLOINNGCF_964248465_15780) or (CLOINNGCF_964248465_12380 and CLOINNGCF_964248465_22050) or (CLOINNGCF_964248465_17950 and CLOINNGCF_964248465_17955)
   Rhea 28054, 28055; KEGG R06987; MetaNetX MNXR102135

60. Phosphate acetyltransferase, EC 2.3.1.222, 2.3.1.8
   Phosphate + Propanoyl-CoA => Coenzyme A + Propanoyl phosphate  (cytosol)
   Genes: CLOINNGCF_964248465_03405
   Rhea 28046, 28047; KEGG R00921; MetaNetX MNXR102416

61. Propionate kinase, EC 2.7.2.15
   ADP + Propanoyl phosphate <=> ATP + Propionate (n-C3:0)  (cytosol)
   Genes: CLOINNGCF_964248465_13955
   MetaNetX MNXR95897

62. Phosphoglycolate phosphatase, EC 3.1.3.18
   2-Phosphoglycolate + H2O => Glycolate + Phosphate  (cytosol)
   Genes: CLOINNGCF_964248465_05955 or CLOINNGCF_964248465_06360 or CLOINNGCF_964248465_16365 or CLOINNGCF_964248465_17095
   Rhea 14369, 14370; KEGG R01334; MetaNetX MNXR102543

63. Glycolate oxidase
   Glycolate + Menaquinone 8 => Glyoxylate + Menaquinol 8  (cytosol)
   MetaNetX MNXR100340

64. Glycolate oxidase
   2-Demethylmenaquinone 8 + Glycolate => 2-Demethylmenaquinol 8 + Glyoxylate  (cytosol)
   MetaNetX MNXR100341

65. Sucrose hydrolyzing enzyme, EC 2.4.1.10, 2.4.1.4, 2.4.1.9, 3.2.1.10, 3.2.1.20, 3.2.1.26, 3.2.1.48
   H2O + Sucrose => D-Fructose + D-Glucose  (cytosol)
   Genes: CLOINNGCF_964248465_04590
   KEGG R00801, R06087; MetaNetX MNXR104638

66. Trehalose-6-phosphate hydrolase, EC 3.2.1.122, 3.2.1.93
   H2O + Alpha,alpha'-Trehalose 6-phosphate => D-Glucose 6-phosphate + D-Glucose  (cytosol)
   Genes: CLOINNGCF_964248465_05820
   Rhea 23008, 23009; KEGG R00837, R06113; MetaNetX MNXR104925

67. Alpha,alpha-trehalase (periplasm), EC 3.2.1.28
   H2O + Trehalose => 2 D-Glucose  (periplasm)
   Rhea 20868, 20869; KEGG R00010, R06103; MetaNetX MNXR95163

68. UDPglucose 4-epimerase, EC 5.1.3.2
   UDPglucose <=> UDPgalactose  (cytosol)
   Genes: CLOINNGCF_964248465_16675 or CLOINNGCF_964248465_19395 or CLOINNGCF_964248465_20985 or CLOINNGCF_964248465_21345
   Rhea 22168, 22169; KEGG R00291; MetaNetX MNXR143428

69. Uridine hydrolase, EC 3.2.2.3
   H2O + Uridine => D-Ribose + Uracil  (cytosol)
   Genes: CLOINNGCF_964248465_18005
   Rhea 15577, 15578; KEGG R01080; MetaNetX MNXR105161

70. Xylose isomerase, EC 5.3.1.5
   D-Xylose <=> D-Xylulose  (cytosol)
   Rhea 22816, 22817; KEGG R01432; MetaNetX MNXR105253

71. Xylulokinase, EC 2.7.1.17
   ATP + D-Xylulose => ADP + H+ + D-Xylulose 5-phosphate  (cytosol)
   Genes: CLOINNGCF_964248465_04965
   Rhea 10964, 10965; KEGG R01639; MetaNetX MNXR105255

72. Amylomaltase (maltotriose), EC 2.4.1.25
   Maltose + Maltotriose => D-Glucose + Maltotetraose  (cytosol)
   Genes: CLOINNGCF_964248465_13440
   MetaNetX MNXR95800

73. Amylomaltase (maltotetraose), EC 2.4.1.25
   Maltose + Maltotetraose => D-Glucose + Maltopentaose  (cytosol)
   Genes: CLOINNGCF_964248465_13440
   MetaNetX MNXR95801

74. Amylomaltase (maltopentaose), EC 2.4.1.25
   Maltose + Maltopentaose => D-Glucose + Maltohexaose  (cytosol)
   Genes: CLOINNGCF_964248465_13440
   MetaNetX MNXR95802

75. Amylomaltase (maltohexaose), EC 2.4.1.25
   Maltose + Maltohexaose => D-Glucose + Maltoheptaose  (cytosol)
   Genes: CLOINNGCF_964248465_13440
   MetaNetX MNXR95803

76. Maltodextrin phosphorylase (maltoheptaose), EC 2.4.1.1
   Maltoheptaose + Phosphate <=> D-Glucose 1-phosphate + Maltohexaose  (cytosol)
   Genes: CLOINNGCF_964248465_13445
   MetaNetX MNXR101634

77. Maltodextrin phosphorylase (maltopentaose), EC 2.4.1.1
   Maltopentaose + Phosphate <=> D-Glucose 1-phosphate + Maltotetraose  (cytosol)
   Genes: CLOINNGCF_964248465_13445
   Rhea 29647, 29648; MetaNetX MNXR101632

78. Maltodextrin phosphorylase (maltohexaose), EC 2.4.1.1
   Maltohexaose + Phosphate <=> D-Glucose 1-phosphate + Maltopentaose  (cytosol)
   Genes: CLOINNGCF_964248465_13445
   Rhea 29683, 29684; MetaNetX MNXR101633

79. Maltodextrin glucosidase (maltotetraose)
   H2O + Maltotetraose => D-Glucose + Maltotriose  (cytosol)
   MetaNetX MNXR101620

80. Maltodextrin glucosidase (maltotriose), EC 3.2.1.20
   H2O + Maltotriose => D-Glucose + Maltose  (cytosol)
   MetaNetX MNXR101619

Genes: CLOINNGCF_964248465_12725, CLOINNGCF_964248465_06405, CLOINNGCF_964248465_04805, CLOINNGCF_964248465_05555, CLOINNGCF_964248465_07150, CLOINNGCF_964248465_08115, CLOINNGCF_964248465_12060, CLOINNGCF_964248465_14730, CLOINNGCF_964248465_18005, CLOINNGCF_964248465_02540, CLOINNGCF_964248465_04060, CLOINNGCF_964248465_13850, CLOINNGCF_964248465_02870, CLOINNGCF_964248465_15305, CLOINNGCF_964248465_03200, CLOINNGCF_964248465_19455, CLOINNGCF_964248465_13440, CLOINNGCF_964248465_06215, CLOINNGCF_964248465_06865, CLOINNGCF_964248465_10810, CLOINNGCF_964248465_06520, CLOINNGCF_964248465_07480, CLOINNGCF_964248465_07705, CLOINNGCF_964248465_08500, CLOINNGCF_964248465_11285, CLOINNGCF_964248465_14640, CLOINNGCF_964248465_15910, CLOINNGCF_964248465_15915, CLOINNGCF_964248465_20315, CLOINNGCF_964248465_21620, CLOINNGCF_964248465_13290, CLOINNGCF_964248465_02855, CLOINNGCF_964248465_13295, CLOINNGCF_964248465_06085, CLOINNGCF_964248465_10050, CLOINNGCF_964248465_16505, CLOINNGCF_964248465_12545, CLOINNGCF_964248465_17535, CLOINNGCF_964248465_21085, CLOINNGCF_964248465_11075, CLOINNGCF_964248465_11865, CLOINNGCF_964248465_13815, CLOINNGCF_964248465_03090, CLOINNGCF_964248465_06430, CLOINNGCF_964248465_02845, CLOINNGCF_964248465_04220, CLOINNGCF_964248465_16595, CLOINNGCF_964248465_04590, CLOINNGCF_964248465_04660, CLOINNGCF_964248465_17415, CLOINNGCF_964248465_01630, CLOINNGCF_964248465_16490, CLOINNGCF_964248465_12990, CLOINNGCF_964248465_13830, CLOINNGCF_964248465_18055, CLOINNGCF_964248465_17330, CLOINNGCF_964248465_17325, CLOINNGCF_964248465_04045, CLOINNGCF_964248465_04740, CLOINNGCF_964248465_04975, CLOINNGCF_964248465_14540, CLOINNGCF_964248465_08660, CLOINNGCF_964248465_00090, CLOINNGCF_964248465_06350, CLOINNGCF_964248465_04595, CLOINNGCF_964248465_10395, CLOINNGCF_964248465_10405, CLOINNGCF_964248465_01920, CLOINNGCF_964248465_06370, CLOINNGCF_964248465_09980, CLOINNGCF_964248465_10345, CLOINNGCF_964248465_10350, CLOINNGCF_964248465_10480, CLOINNGCF_964248465_10000, CLOINNGCF_964248465_17425, CLOINNGCF_964248465_17580, CLOINNGCF_964248465_20190, CLOINNGCF_964248465_14860, CLOINNGCF_964248465_13445, CLOINNGCF_964248465_12380, CLOINNGCF_964248465_15775, CLOINNGCF_964248465_22050, CLOINNGCF_964248465_05490, CLOINNGCF_964248465_06740, CLOINNGCF_964248465_06860, CLOINNGCF_964248465_15780, CLOINNGCF_964248465_17950, CLOINNGCF_964248465_17955, CLOINNGCF_964248465_11735, CLOINNGCF_964248465_20430, CLOINNGCF_964248465_05955, CLOINNGCF_964248465_06360, CLOINNGCF_964248465_16365, CLOINNGCF_964248465_17095, CLOINNGCF_964248465_04350, CLOINNGCF_964248465_04835, CLOINNGCF_964248465_14600, CLOINNGCF_964248465_16500, CLOINNGCF_964248465_13955, CLOINNGCF_964248465_18830, CLOINNGCF_964248465_03405, CLOINNGCF_964248465_03390, CLOINNGCF_964248465_18010, CLOINNGCF_964248465_04770, CLOINNGCF_964248465_06560, CLOINNGCF_964248465_10785, CLOINNGCF_964248465_09670, CLOINNGCF_964248465_04230, CLOINNGCF_964248465_09645, CLOINNGCF_964248465_17925, CLOINNGCF_964248465_05820, CLOINNGCF_964248465_16675, CLOINNGCF_964248465_19395, CLOINNGCF_964248465_20985, CLOINNGCF_964248465_21345, CLOINNGCF_964248465_10780, CLOINNGCF_964248465_04965

Subsystem: Alternate Carbon Metabolism